Streptomycin biosynthesis - Sphingopyxis sp. OPL5
KEGG pathway spog00521
Organism: Sphingopyxis sp. OPL5 (Prokaryotes > Bacteria > Alphaproteobacteria > Sphingopyxis)
The steps and any description are KEGG's general ones. This genome's genes are matched to them by orthology.
Only part of this genome's gene assignments is listed here.
Class: Metabolism > Biosynthesis of other secondary metabolites

Streptomycin is an aminocyclitol-aminoglycoside antibiotic produced by Streptomyces griseus. Streptomycin consists of aminocyclitol (streptidine), 6-deoxyhexose (streptose), and N-methyl-L-glucosamine moieties, which are formed by independent biosynthetic pathways. All of the moieties are derived from D-glucose. The streptidine moiety is synthesized via myo-inositol, which is then oxidized at C-1 and transaminated to give scyllo-inosamine. After phosphorylation, the compound is transamidinated by arginine. The same procedure is repeated at the C-3 position. The streptose moiety is made from D-glucose via a dTDP-glucose pathway. The exact biosynthetic route for the N-methyl-L-glucosamine moiety is unknown, though the biosynthetic gene cluster have been proposed.

## Reactions
- dTDP-4-oxo-6-deoxy-D-glucose <=> dTDP-4-dehydro-beta-L-rhamnose (R06514, EC 5.1.3.13). Catalysed by dTDP-4-dehydrorhamnose 3,5-epimerase: EEB18_018715.
